AGORA2 Bacteroides salyersiae WAL 10018: Glycine, serine, alanine, and threonine metabolism
Organism: Bacteroides salyersiae WAL 10018
21 reactions and 27 genes.

reaction | equation | compartment | EC | gene rule | PMID
ASPKi: aspartate kinase, irreversible | L-aspartate + ATP -> 4-Phospho-L-aspartate + ADP | cytosol | - | 1121101.3.1305.peg or 1121101.3.1336.peg or 1121101.3.3016.peg | -
ASAD: aspartate-semialdehyde dehydrogenase | L-Aspartate 4-semialdehyde + NADP+ + phosphate <-> 4-Phospho-L-aspartate + H+ + NADPH | cytosol | 1.2.1.11 | 1121101.3.1505_2.peg | -
CHOLSH: Choline sulfate sulfohydrolase | Choline sulfate + H2O -> Choline + H+ + sulfate | cytosol | 3.1.6.6 | g.29562.CDS.2819 or g.29562.CDS.2163 or g.29562.CDS.2705 or g.29562.CDS.1112 | -
CHOLD: choline dehydrogenase | Choline + NAD+ -> betaine aldehyde + H+ + NADH | cytosol | 1.1.1.-, 1.1.1.1 | g.29562.CDS.1176 | -
GLYD: glycerate dehydrogenase | H+ + 3-hydroxypyruvate + NADH <-> D-glycerate + NAD+ | cytosol | 1.1.1.29 | g.29562.CDS.520 or g.29562.CDS.520 or g.29562.CDS.520 | -
GLYDy: Glycerate dehydrogenase (NADP) | H+ + 3-hydroxypyruvate + NADPH <-> D-glycerate + NADP+ | cytosol | 1.1.1.79, 1.1.1.81 | g.29562.CDS.520 or g.29562.CDS.520 | -
HSDx: homoserine dehydrogenase (NADH) | L-homoserine + NAD+ <-> L-Aspartate 4-semialdehyde + H+ + NADH | cytosol | 1.1.1.3 | 1121101.3.1305_1.peg | -
HSDy: homoserine dehydrogenase (NADPH) | L-homoserine + NADP+ <-> L-Aspartate 4-semialdehyde + H+ + NADPH | cytosol | 1.1.1.3 | 1121101.3.1305.peg | -
HSK: homoserine kinase | ATP + L-homoserine -> ADP + H+ + O-phosphonato-L-homoserine(2-) | cytosol | 2.7.1.39 | 1121101.3.1304_7.peg | -
THRS: Threonine Synthase | H2O + O-phosphonato-L-homoserine(2-) -> phosphate + L-threonine | cytosol | 4.2.3.1 | 1121101.3.1303.peg | -
THRAi: Threonine aldolase | L-threonine -> Acetaldehyde + Glycine | cytosol | - | 1121101.3.2433.peg | -
GCCa: glycine-cleavage complex | Glycine + H+ + Lipoylprotein -> S-Aminomethyldihydrolipoylprotein + CO2 | cytosol | 1.4.4.2 | g.29562.CDS.3255 | -
GCCb: glycine cleavage complex | S-Aminomethyldihydrolipoylprotein + 5,6,7,8-Tetrahydrofolate -> Dihydrolipolprotein + 5,10-Methylenetetrahydrofolate + Ammonium | cytosol | 2.1.2.10 | (g.29562.CDS.646 and g.29562.CDS.2219) or g.29562.CDS.1199 | -
GCCc: glycine-cleavage complex | Dihydrolipolprotein + NAD+ -> H+ + Lipoylprotein + NADH | cytosol | 1.8.1.4 | g.29562.CDS.2665 or (g.29562.CDS.3255 and g.29562.CDS.2219) or (unknown gene and g.29562.CDS.2219 and unknown gene) | -
GHMT2r: Glycine Hydroxymethyltransferase, Reversible | L-serine + 5,6,7,8-Tetrahydrofolate <-> Glycine + H2O + 5,10-Methylenetetrahydrofolate | cytosol | 2.1.2.1 | 1121101.3.3486.peg | -
GLYAT: glycine C-acetyltransferase | Acetyl-CoA + Glycine <-> L-2-amino-3-oxobutanoic acid + CoA | cytosol | 2.3.1.29 | 1121101.3.3020_4.peg or 1121101.3.3364_5.peg | -
THRD: L-threonine dehydrogenase | NAD+ + L-threonine -> L-2-amino-3-oxobutanoic acid + H+ + NADH | cytosol | 1.1.1.103 | 1121101.3.3021.peg | -
THRD_L: L-Threonine Deaminase | L-threonine -> 2-Oxobutanoate + Ammonium | cytosol | 4.3.1.19 | - | -
PGCDr: 3-Phospho-D-glycerateNAD+ 2-oxidoreductase | 3-Phospho-D-glycerate + NAD+ <-> 3-phosphonatooxypyruvate(3-) + H+ + NADH | cytosol | 1.1.1.95 | 1121101.3.3532.peg or 1121101.3.3597.peg | -
PSERT: Phosphoserine Transaminase | 3-phosphonatooxypyruvate(3-) + L-glutamate -> 2-Oxoglutarate + O-Phospho-L-serine | cytosol | 2.6.1.52 | 1121101.3.3533_2.peg | -
PSP_L: Phosphoserine Phosphatase (L-Serine) | H2O + O-Phospho-L-serine -> phosphate + L-serine | cytosol | 3.1.3.3 | 1121101.3.3373_4.peg | -